One subsystem of SRR9275163.asm1 (Gibbons-Lab/2021_microbiome_course_data), a genome-scale metabolic model of an organism or community that the file does not name: 43 reactions and 29 genes.
The model file names no subsystems; reactions are grouped by the subsystem or pathway that their identifiers have in BiGG, VMH, KEGG or MetaCyc, so a group may be only a fragment of its pathway.

- L Arabinitol [extracellular space] <-> L Arabinitol [cytosol]. L arabinitol transport via passive diffusion, no gene assigned.
- 4-Aminobutanoate [extracellular space] + H+ [extracellular space] -> 4-Aminobutanoate [cytosol] + H+ [cytosol]. 4 aminobutyrate reversible transport in via proton symport, encoded by k141_50_23.
- Acetaldehyde [extracellular space] <-> Acetaldehyde [cytosol]. Acetaldehyde reversible transport, spontaneous (no gene).
- N-Acetyl-D-mannosamine [extracellular space] + Phosphoenolpyruvate [cytosol] -> N-Acetyl-D-mannosamine 6-phosphate [cytosol] + Pyruvate [cytosol]. N-acetyl-D-mannosamine transport via PTS, encoded by k141_17_62.
- N-Acetylneuraminate [extracellular space] + H+ [extracellular space] -> N-Acetylneuraminate [cytosol] + H+ [cytosol]. N-acetylneuraminate proton symport, no gene assigned.
- 2-Oxoglutarate [extracellular space] + H+ [extracellular space] -> 2-Oxoglutarate [cytosol] + H+ [cytosol]. 2 oxoglutarate reversible transport via symport, encoded by k141_23_39 or k141_57_117.
- L-Alanine [extracellular space] + H+ [extracellular space] -> L-Alanine [cytosol] + H+ [cytosol]. L alanine reversible transport via proton symport, encoded by k141_52_39.
- L-Alanine [extracellular space] + Sodium [extracellular space] -> L-Alanine [cytosol] + Sodium [cytosol]. Alanine-Sodium symporter, encoded by k141_23_23 or k141_52_39 or k141_58_21.
- L-Arginine [extracellular space] + H+ [extracellular space] -> L-Arginine [cytosol] + H+ [cytosol]. L arganine reversible transport via proton symport, encoded by k141_50_23 or k141_58_21.
- L-Arginine [extracellular space] <-> L-Arginine [cytosol]. ARGtiDF, encoded by k141_23_23 or k141_58_21.
- ATP [cytosol] + 2 Calcium [cytosol] + H2O [cytosol] -> ADP [cytosol] + 2 Calcium [extracellular space] + H+ [extracellular space] + Phosphate [cytosol]. CAATPS, encoded by k141_25_118.
- CO2 [extracellular space] <-> CO2 [cytosol]. CO2 transporter via diffusion, spontaneous (no gene).
- ATP [cytosol] + Deoxyribose [extracellular space] + H2O [cytosol] -> ADP [cytosol] + Deoxyribose [cytosol] + H+ [cytosol] + Phosphate [cytosol]. Deoxyribose transport via ABC system, encoded by k141_20_47 and k141_57_94 and k141_57_97.
- Ethanolamine [extracellular space] <-> Ethanolamine [cytosol]. Ethanolamine transport via diffusion  extracellular, no gene assigned.
- Fe2+ [extracellular space] -> Fe2+ [cytosol]. Iron  II  transport, encoded by k141_32_148.
- N-Formimidoyl-L-glutamate [cytosol] <-> N-Formimidoyl-L-glutamate [extracellular space]. Transport of N-Formimidoyl-L-Glutamate, no gene assigned.
- Glycolaldehyde [extracellular space] <-> Glycolaldehyde [cytosol]. Glycoaldehydye reversible transport, no gene assigned.
- D-Glucose [extracellular space] + H+ [extracellular space] -> D-Glucose [cytosol] + H+ [cytosol]. D-glucose transport in via proton symport, encoded by k141_32_40.
- D-Glyceraldehyde [extracellular space] <-> D-Glyceraldehyde [cytosol]. Glyceraldehyde facilitated diffusion, encoded by k141_17_61.
- Glycolate [extracellular space] <-> Glycolate [cytosol]. Glycolate transport via diffusion, no gene assigned.
- Glycerol [cytosol] <-> Glycerol [extracellular space]. Glycerol transport via channel, encoded by k141_17_61.
- Glycine [extracellular space] + H+ [extracellular space] -> Glycine [cytosol] + H+ [cytosol]. Glycine reversible transport via proton symport, encoded by k141_52_39 or k141_52_43.
- Guanine [extracellular space] + H+ [extracellular space] -> Guanine [cytosol] + H+ [cytosol]. Guanine reversible transport via proton symport, encoded by k141_23_7.
- H2O [extracellular space] <-> H2O [cytosol]. H2O transport via diffusion, encoded by k141_17_61 or k141_31_70 (can also be spontaneous).
- H+ [extracellular space] + Hypoxanthine [extracellular space] -> H+ [cytosol] + Hypoxanthine [cytosol]. Hypoxanthine reversible transport via proton symport, encoded by k141_23_7.
- H+ [extracellular space] + Potassium [extracellular space] -> H+ [cytosol] + Potassium [cytosol]. Potassium reversible transport  via proton symport, encoded by k141_25_126 or k141_25_127 or (k141_25_126 and k141_25_127).
- H+ [extracellular space] + L-Lysine [extracellular space] -> H+ [cytosol] + L-Lysine [cytosol]. L lysine reversible transport via proton symport, encoded by k141_50_23.
- L-Lysine [extracellular space] <-> L-Lysine [cytosol]. LYStiDF, encoded by k141_23_23 or k141_31_94 or k141_50_23 or k141_58_21.
- ATP [cytosol] + H2O [cytosol] + Maltotetraose [extracellular space] -> ADP [cytosol] + H+ [cytosol] + Maltotetraose [cytosol] + Phosphate [cytosol]. Maltotetraose transport via ABC system (EC 3.6.3), encoded by k141_55_9.
- H+ [extracellular space] + D-Mannose [extracellular space] -> H+ [cytosol] + D-Mannose [cytosol]. D mannose transport in via proton symport, encoded by k141_47_5 or k141_55_16.
- H+ [extracellular space] + Sodium [cytosol] -> H+ [cytosol] + Sodium [extracellular space]. Sodium proton antiporter  HNA is 11, encoded by k141_28_24 or k141_43_17.
- Ammonium [extracellular space] <-> Ammonium [cytosol]. Ammonia reversible transport, encoded by k141_51_15.
- Protoheme [extracellular space] <-> Protoheme [cytosol]. Heme transport, no gene assigned.
- H+ [extracellular space] + Phosphate [extracellular space] -> H+ [cytosol] + Phosphate [cytosol]. Phosphate reversible transport via symport, encoded by k141_8_36.
- H+ [extracellular space] + L-Proline [extracellular space] -> H+ [cytosol] + L-Proline [cytosol]. L proline reversible transport via proton symport, encoded by k141_1_37 or k141_52_43 or k141_57_117.
- Sodium [extracellular space] + L-Proline [extracellular space] -> Sodium [cytosol] + L-Proline [cytosol]. Na+/Proline-L symporter, encoded by k141_1_37.
- H+ [extracellular space] + Spermidine [cytosol] -> H+ [cytosol] + Spermidine [extracellular space]. Spermidine transport in via proton antiport, no gene assigned.
- Uracil [extracellular space] <-> Uracil [cytosol]. Uracil transport via facilated diffusion, encoded by k141_8_30.
- Urea [extracellular space] <-> Urea [cytosol]. Urea transport via facilitate diffusion, encoded by k141_17_61.
- D-Xylose [extracellular space] <-> D-Xylose [cytosol]. D xylose reversible transport, encoded by k141_47_5.
- Ornithine [extracellular space] <-> Ornithine [cytosol]. Ornithine transport via diffusion, encoded by k141_23_23 or k141_58_21.
- Ornithine [cytosol] + Putrescine [extracellular space] <-> Ornithine [extracellular space] + Putrescine [cytosol]. Putrescine/ornithine antiporter, encoded by k141_23_23.
- H+ [extracellular space] + Ornithine [extracellular space] -> H+ [cytosol] + Ornithine [cytosol]. Orntithine reversible transport in via proton symport, encoded by k141_50_23.

Subsystem: Transport, extracellular